# Pentose phosphate pathway - Wolbachia endosymbiont of Drosophila mauritiana
KEGG pathway wdm00030
Organism: Wolbachia endosymbiont of Drosophila mauritiana (Prokaryotes > Bacteria > Alphaproteobacteria > Wolbachia)
Derived from the reference map by orthology, which does not show that the pathway is active here.
Class: Metabolism > Carbohydrate metabolism

[Pentose phosphate pathway, non-oxidative phase, fructose-6P => ribose-5P (module M00007, partly present)]
Step 1: D-Fructose 6-phosphate + D-Glyceraldehyde 3-phosphate <=> D-Erythrose 4-phosphate + D-Xylulose 5-phosphate (R01067, EC 2.2.1.1). Catalysed by transketolase: tkt (EJB00_02520).
Step 2: D-Erythrose 4-phosphate + D-Fructose 6-phosphate <=> Sedoheptulose 7-phosphate + D-Glyceraldehyde 3-phosphate. Sedoheptulose 7-phosphate + D-Glyceraldehyde 3-phosphate <=> D-Erythrose 4-phosphate + D-Fructose 6-phosphate (R08575, EC 2.2.1.2). Catalysed by transaldolase: fsa (EJB00_01525).
Step 3: Sedoheptulose 7-phosphate + D-Glyceraldehyde 3-phosphate <=> D-Ribose 5-phosphate + D-Xylulose 5-phosphate (R01641, EC 2.2.1.1). Catalysed by transketolase: tkt.
Step 4: D-Xylulose 5-phosphate <=> D-Ribulose 5-phosphate. D-Ribulose 5-phosphate <=> D-Xylulose 5-phosphate (R01529, EC 5.1.3.1). Catalysed by ribulose-phosphate 3-epimerase: EJB00_06050.
Step 5: D-Ribulose 5-phosphate <=> D-Ribose 5-phosphate. Reaction R01056. No gene is listed for this step.

[Further reactions]
  D-Fructose 1,6-bisphosphate <=> D-Glyceraldehyde 3-phosphate. D-Fructose 1,6-bisphosphate <=> Glycerone phosphate + D-Glyceraldehyde 3-phosphate (R01068, EC 4.1.2.13). Catalysed by fructose-bisphosphate aldolase, class I: EJB00_01135.
  D-Ribose 5-phosphate <=> 5-Phospho-alpha-D-ribose 1-diphosphate. ATP + D-Ribose 5-phosphate <=> AMP + 5-Phospho-alpha-D-ribose 1-diphosphate (R01049, EC 2.7.6.1). Catalysed by ribose-phosphate pyrophosphokinase: prs (EJB00_02525).
  D-Fructose 1,6-bisphosphate => D-Fructose 6-phosphate. D-Fructose 1,6-bisphosphate + H2O <=> D-Fructose 6-phosphate + Orthophosphate (R00762, EC 3.1.3.11). Catalysed by fructose-1,6-bisphosphatase II: glpX (EJB00_03580).

[Modules complete in this genome]
  PRPP biosynthesis, ribose-5P => PRPP (M00005)
